Pathway: Ribosome - Clostridium perfringens 13
KEGG pathway cpe03010
Organism: Clostridium perfringens 13 (Prokaryotes > Bacteria > Clostridia > Clostridium)
The steps and any description are KEGG's general ones. This genome's genes are matched to them by orthology.
Class: Genetic Information Processing > Translation

Genes
CPE2150: 30S ribosomal protein S1 [K02945]
CPE1700: 30S ribosomal protein S2 [K02967]
CPE2399: 30S ribosomal protein S3 [K02982]
CPE2359: 30S ribosomal protein S4 [K02986]
CPE2377: 30S ribosomal protein S4 [K02986]
CPE2388: 30S ribosomal protein S5 [K02988]
CPE2642: 30S ribosomal protein S6 [K02990]
CPE2409: 30S ribosomal protein S7 [K02992]
CPE2391: 30S ribosomal protein S8 [K02994]
CPE2369: 30S ribosomal protein S9 [K02996]
CPE2406: 30S ribosomal protein S10 [K02946]
CPE2378: 30S ribosomal protein S11 [K02948]
CPE2410: 30S ribosomal protein S12 [K02950]
CPE2379: 30S ribosomal protein S13 [K02952]
CPE2392: 30S ribosomal protein S14 [K02954]
CPE1681: 30S ribosomal protein S15 [K02956]
CPE1712: 30S ribosomal protein S16 [K02959]
CPE2396: 30S ribosomal protein S17 [K02961]
CPE2640: 30S ribosomal protein S18 [K02963]
CPE2401: 30S ribosomal protein S19 [K02965]
CPE2042: 30S ribosomal protein S20 [K02968]
CPE2023: 30S ribosomal protein S2 [K02970]
CPE2416: 50S ribosomal protein L1 [K02863]
CPE2402: 50S ribosomal protein L2 [K02886]
CPE2405: 50S ribosomal protein L3 [K02906]
CPE2404: 50S ribosomal protein L4 [K02926]
CPE2393: 50S ribosomal protein L5 [K02931]
CPE2390: 50S ribosomal protein L6 [K02933]
CPE2414: 50S ribosomal protein L7/L12 [K02935]
CPE2636: 50S ribosomal protein L9 [K02939]
CPE2415: 50S ribosomal protein L10 [K02864]
CPE2417: 50S ribosomal protein L11 [K02867]
CPE2370: 50S ribosomal protein L13 [K02871]
CPE2395: 50S ribosomal protein L14 [K02874]
CPE2386: 50S ribosomal protein L15 [K02876]
CPE2398: 50S ribosomal protein L16 [K02878]
CPE2375: 50S ribosomal protein L17 [K02879]
CPE2389: 50S ribosomal protein L18 [K02881]
CPE1708: 50S ribosomal protein L19 [K02884]
CPE1892: 50S ribosomal protein L20 [K02887]
CPE2130: 50S ribosomal protein L21 [K02888]
CPE2400: 50S ribosomal protein L22 [K02890]
CPE2403: 50S ribosomal protein L23 [K02892]
CPE2394: 50S ribosomal protein L24 [K02895]
CPE1874: probable general stress protein [K02897]
CPE2128: 50S ribosomal protein L27 [K02899]
CPE1734: probable 50S ribosomal protein L28 [K02902]
CPE2397: 50S ribosomal protein L29 [K02904]
CPE2387: 50S ribosomal protein L30 [K02907]
CPE2205: 50S ribosomal protein L31 [K02909]
CPE1722: 50S ribosomal protein L32 [K02911]
CPE2420: 50S ribosomal protein L33 [K02913]
CPE2660: 50S ribosomal protein L34 [K02914]
CPE1893: 50S ribosomal protein L35 [K02916]
CPE2380: 50S ribosomal protein L36 [K02919]
CPE2411: ribosomal protein L7AE family [K07590]
rrnA-16S: rrnA-16S [K01977]
rrnB-16S: rrnB-16S [K01977]
rrnC-16S: rrnC-16S [K01977]
rrnD-16S: rrnD-16S [K01977]
rrnE-16S: rrnE-16S [K01977]
rrnF-16S: rrnF-16S [K01977]
rrnG-16S: rrnG-16S [K01977]
rrnH-16S: rrnH-16S [K01977]
rrnI-16S: rrnI-16S [K01977]
rrnJ-16S: rrnJ-16S [K01977]
rrnA-23S: rrnA-23S [K01980]
rrnB-23S: rrnB-23S [K01980]
rrnC-23S: rrnC-23S [K01980]
rrnD-23S: rrnD-23S [K01980]
rrnE-23S: rrnE-23S [K01980]
rrnF-23S: rrnF-23S [K01980]
rrnG-23S: rrnG-23S [K01980]
rrnH-23S: rrnH-23S [K01980]
rrnI-23S: rrnI-23S [K01980]
rrnJ-23S: rrnJ-23S [K01980]
rrnA-5S: rrnA-5S [K01985]
rrnB-5S: rrnB-5S [K01985]
rrnC-5S: rrnC-5S [K01985]
rrnD-5S: rrnD-5S [K01985]
rrnE-5S: rrnE-5S [K01985]
rrnF-5S: rrnF-5S [K01985]
rrnG-5S: rrnG-5S [K01985]
rrnI-5S: rrnI-5S [K01985]
rrnJ-5S: rrnJ-5S [K01985]
